Nucleotide interconversion in Bacteroides vulgatus ERR2221254
Subsystem of AGORA2 Bacteroides vulgatus ERR2221254, a genome-scale metabolic model of Bacteroides vulgatus ERR2221254, version 2.01. It holds 55 reactions and 30 genes.

1. 2,3-Cyclic UMP 3-nucleotidohydrolase, EC 3.1.4.16
   2,3-cyclic UMP(1-) + H2O => 3-UMP(2-) + H+  (cytosol)
   Genes: ERR2221254.contigs.RAST.CDS.3041

2. 2,3-Cyclic CMP 3-nucleotidohydrolase, EC 3.1.4.16
   2,3-Cyclic CMP + H2O => 3-cmp + H+  (cytosol)
   Genes: ERR2221254.contigs.RAST.CDS.3041

3. 2,3-Cyclic AMP 3-nucleotidohydrolase, EC 3.1.4.16
   2,3-Cyclic AMP + H2O => 3-AMP(2-) + H+  (cytosol)
   Genes: ERR2221254.contigs.RAST.CDS.3041

4. 2,3-Cyclic GMP 3-nucleotidohydrolase, EC 3.1.4.16
   2,3-Cyclic GMP + H2O => 3-GMP + H+  (cytosol)
   Genes: ERR2221254.contigs.RAST.CDS.3041

5. Adenylate Kinase, EC 2.7.4.3
   AMP + ATP <=> 2 ADP  (cytosol)
   Genes: ERR2221254.contigs.RAST.CDS.3899

6. adenylate kinase (Inorganic triphosphate), EC 2.7.4.3
   AMP + triphosphate(5-) <=> ADP + Diphosphate  (cytosol)
   Genes: ERR2221254.contigs.RAST.CDS.3899

7. ADPribose Diphosphatase, EC 3.6.1.13
   ADPribose + H2O => AMP + 2 H+ + alpha-D-Ribose 5-phosphate  (cytosol)
   Genes: ERR2221254.contigs.RAST.CDS.2219

8. Adenylosuccinate Synthase, EC 6.3.4.4
   L-aspartate + GTP + IMP => N6-(1,2-Dicarboxyethyl)-AMP + GDP + 2 H+ + phosphate  (cytosol)
   Genes: ERR2221254.contigs.RAST.CDS.292

9. AMP nucleosidase, EC 3.2.2.4
   AMP + H2O => Adenine + alpha-D-Ribose 5-phosphate  (cytosol)
   Genes: ERR2221254.contigs.RAST.CDS.1661

10. Purine-Nucleoside Phosphorylase (Adenosine), EC 2.4.2.1
   Adenosine + phosphate <=> Adenine + alpha-D-Ribose 1-phosphate  (cytosol)
   Genes: ERR2221254.contigs.RAST.CDS.124 or ERR2221254.contigs.RAST.CDS.1284

11. Purine-Nucleoside Phosphorylase (Xanthosine), EC 2.4.2.-, 2.4.2.1
   phosphate + xanthosine <=> alpha-D-Ribose 1-phosphate + Xanthine  (cytosol)
   Genes: ERR2221254.contigs.RAST.CDS.1284 or ERR2221254.contigs.RAST.CDS.124

12. 3, 5-Bisphosphate Nucleotidase, EC 3.1.3.7, 3.1.3.97
   H2O + adenosine 3,5-bismonophosphate(4-) => AMP + phosphate  (cytosol)
   Genes: ERR2221254.contigs.RAST.CDS.2251

13. ATPcytidine 5-Phosphotransferase, EC 2.7.1.213, 2.7.1.48
   ATP + Cytidine => ADP + CMP + H+  (cytosol)
   Genes: ERR2221254.contigs.RAST.CDS.2558 or ERR2221254.contigs.RAST.CDS.988

14. cytidine kinase (GTP), EC 2.7.1.213, 2.7.1.48
   Cytidine + GTP => CMP + GDP + H+  (cytosol)
   Genes: ERR2221254.contigs.RAST.CDS.2558 or ERR2221254.contigs.RAST.CDS.988

15. Cytidylate Kinase (CMP), EC 2.7.4.14, 2.7.4.25
   ATP + CMP <=> ADP + CDP  (cytosol)
   Genes: ERR2221254.contigs.RAST.CDS.1107 or ERR2221254.contigs.RAST.CDS.740

16. Nucleoside-Diphosphate Kinase (ATP:CDP), EC 2.7.4.6
   ATP + CDP <=> ADP + CTP  (cytosol)
   Genes: ERR2221254.contigs.RAST.CDS.3554

17. ribonucleoside-triphosphate reductase (CTP), EC 1.17.4.2
   CTP + Reduced thioredoxin => dCTP + H2O + Oxidized thioredoxin  (cytosol)
   Genes: ERR2221254.contigs.RAST.CDS.3871

18. Nucleoside-Diphosphate Kinase (ATP:dCDP), EC 2.7.4.6
   ATP + dCDP <=> ADP + dCTP  (cytosol)
   Genes: ERR2221254.contigs.RAST.CDS.3554

19. Ribonucleoside-Diphosphate Reductase (CDP), EC 1.17.4.1
   CDP + Reduced thioredoxin => dCDP + H2O + Oxidized thioredoxin  (cytosol)
   Genes: ERR2221254.contigs.RAST.CDS.3243 or ERR2221254.contigs.RAST.CDS.3244

20. Cytidylate Kinase (dCMP), EC 2.7.4.13, 2.7.4.14, 2.7.4.25
   ATP + dCMP <=> ADP + dCDP  (cytosol)
   Genes: ERR2221254.contigs.RAST.CDS.740 or ERR2221254.contigs.RAST.CDS.1107

21. Deoxyguanylate Kinase (dGMP:ATP), EC 2.7.4.12, 2.7.4.13, 2.7.4.8
   ATP + dGMP <=> ADP + dGDP  (cytosol)
   Genes: ERR2221254.contigs.RAST.CDS.3861

22. Nucleoside-Diphosphate Kinase (ATP:dGDP), EC 2.7.4.6
   ATP + dGDP <=> ADP + dGTP  (cytosol)
   Genes: ERR2221254.contigs.RAST.CDS.3554

23. Deoxyuridine Kinase (ATP:Deoxyuridine), EC 2.7.1.145, 2.7.1.21
   ATP + Deoxyuridine => ADP + dUMP + H+  (cytosol)
   Genes: ERR2221254.contigs.RAST.CDS.3636

24. Thymidylate Synthase, EC 2.1.1.45
   dUMP + 5,10-Methylenetetrahydrofolate => 7,8-Dihydrofolate + dTMP  (cytosol)
   Genes: ERR2221254.contigs.RAST.CDS.2816 or ERR2221254.contigs.RAST.CDS.1674 or ERR2221254.contigs.RAST.CDS.728 or ERR2221254.contigs.RAST.CDS.677

25. DTMP Kinase, EC 2.7.4.12, 2.7.4.13, 2.7.4.9
   ATP + dTMP => ADP + dTDP  (cytosol)

26. Nucleoside-Diphosphate Kinase (ATP:dTDP), EC 2.7.4.6
   ATP + dTDP <=> ADP + dTTP  (cytosol)
   Genes: ERR2221254.contigs.RAST.CDS.3554

27. Deoxyuridine Phosphorylase, EC 2.4.2.1, 2.4.2.2, 2.4.2.3, 2.4.2.4
   Deoxyuridine + phosphate <=> 2-Deoxy-D-ribose 1-phosphate + uracil  (cytosol)
   Genes: ERR2221254.contigs.RAST.CDS.124 or ERR2221254.contigs.RAST.CDS.1284

28. Guanylate Kinase (GMP:ATP), EC 2.7.4.8
   ATP + GMP <=> ADP + GDP  (cytosol)
   Genes: ERR2221254.contigs.RAST.CDS.3861

29. IMP Dehydrogenase, EC 1.1.1.205
   H2O + IMP + NAD+ => H+ + NADH + Xanthosine 5-phosphate  (cytosol)
   Genes: ERR2221254.contigs.RAST.CDS.2259

30. 5-Nucleotidase (XMP), EC 3.1.3.5
   H2O + Xanthosine 5-phosphate => phosphate + xanthosine  (cytosol)
   Genes: ERR2221254.contigs.RAST.CDS.3041 or ERR2221254.contigs.RAST.CDS.952 or ERR2221254.contigs.RAST.CDS.953

31. Nucleoside-Diphosphate Kinase (ATP:GDP), EC 2.7.4.6
   ATP + GDP <=> ADP + GTP  (cytosol)
   Genes: ERR2221254.contigs.RAST.CDS.3554

32. Nucleoside-Diphosphate Kinase (ATP:UDP), EC 2.7.4.6
   ATP + UDP <=> ADP + UTP  (cytosol)
   Genes: ERR2221254.contigs.RAST.CDS.3554

33. CTP Synthase (NH3), EC 6.3.4.2
   ATP + Ammonium + UTP => ADP + CTP + 2 H+ + phosphate  (cytosol)
   Genes: ERR2221254.contigs.RAST.CDS.1620

34. UTPcytidine 5-phosphotransferase, EC 2.7.1.48
   Cytidine + UTP => CMP + H+ + UDP  (cytosol)
   Genes: ERR2221254.contigs.RAST.CDS.2558 or ERR2221254.contigs.RAST.CDS.988

35. ribonucleoside-triphosphate reductase (UTP), EC 1.17.4.2
   Reduced thioredoxin + UTP => dUTP + H2O + Oxidized thioredoxin  (cytosol)
   Genes: ERR2221254.contigs.RAST.CDS.3871

36. Nucleoside-Diphosphate Kinase (ATP:dUDP), EC 2.7.4.6
   ATP + dUDP <=> ADP + dUTP  (cytosol)
   Genes: ERR2221254.contigs.RAST.CDS.3554

37. 5-Nucleotidase (dAMP), EC 3.1.3.5, 3.1.3.89
   dAMP(2-) + H2O => 2-deoxyadenosine + phosphate  (cytosol)
   Genes: ERR2221254.contigs.RAST.CDS.3041 or ERR2221254.contigs.RAST.CDS.952 or ERR2221254.contigs.RAST.CDS.953

38. 5-Nucleotidase (AMP), EC 3.1.3.5
   AMP + H2O => Adenosine + phosphate  (cytosol)
   Genes: ERR2221254.contigs.RAST.CDS.953 or ERR2221254.contigs.RAST.CDS.952 or ERR2221254.contigs.RAST.CDS.3041

39. 5-Nucleotidase (dGMP), EC 3.1.3.5, 3.1.3.89
   dGMP + H2O => Deoxyguanosine + phosphate  (cytosol)
   Genes: ERR2221254.contigs.RAST.CDS.953 or ERR2221254.contigs.RAST.CDS.3041 or ERR2221254.contigs.RAST.CDS.952

40. 5-Nucleotidase (GMP), EC 3.1.3.5
   GMP + H2O => Guanosine + phosphate  (cytosol)
   Genes: ERR2221254.contigs.RAST.CDS.953 or ERR2221254.contigs.RAST.CDS.3041 or ERR2221254.contigs.RAST.CDS.952

41. guanosine-3,5-bis(diphosphate) 3-diphosphatase, EC 3.1.7.2
   H2O + Guanosine 3,5-bis(diphosphate) => GDP + Diphosphate  (cytosol)
   Genes: ERR2221254.contigs.RAST.CDS.313

42. Ribonucleoside-Diphosphate Reductase (ADP), EC 1.17.4.1
   ADP + Reduced thioredoxin => dADP + H2O + Oxidized thioredoxin  (cytosol)
   Genes: ERR2221254.contigs.RAST.CDS.3243 or ERR2221254.contigs.RAST.CDS.3244

43. guanylate kinase (GMPdATP), EC 2.7.4.8
   dATP + GMP <=> dADP + GDP  (cytosol)
   Genes: ERR2221254.contigs.RAST.CDS.3861

44. Nucleoside-Diphosphate Kinase (ATP:dADP), EC 2.7.4.6
   ATP + dADP <=> ADP + dATP  (cytosol)
   Genes: ERR2221254.contigs.RAST.CDS.3554

45. ATP:AMP Phosphotransferase Ec:2.7.4.11
   ATP + dAMP(2-) <=> ADP + dADP  (cytosol)
   Genes: ERR2221254.contigs.RAST.CDS.3899

46. Ribonucleoside-Diphosphate Reductase (GDP), EC 1.17.4.1
   GDP + Reduced thioredoxin => dGDP + H2O + Oxidized thioredoxin  (cytosol)
   Genes: ERR2221254.contigs.RAST.CDS.3243 or ERR2221254.contigs.RAST.CDS.3244

47. Ribonucleoside-Diphosphate Reductase (UDP), EC 1.17.4.1
   Reduced thioredoxin + UDP => dUDP + H2O + Oxidized thioredoxin  (cytosol)
   Genes: ERR2221254.contigs.RAST.CDS.3243 or ERR2221254.contigs.RAST.CDS.3244

48. ribonucleoside-triphosphate reductase (ATP), EC 1.17.4.2
   ATP + Reduced thioredoxin => dATP + H2O + Oxidized thioredoxin  (cytosol)
   Genes: ERR2221254.contigs.RAST.CDS.3871

49. ribonucleoside-triphosphate reductase (GTP), EC 1.17.4.2
   GTP + Reduced thioredoxin => dGTP + H2O + Oxidized thioredoxin  (cytosol)
   Genes: ERR2221254.contigs.RAST.CDS.3871

50. Sulfate Adenylyltransferase, EC 2.7.7.4
   ATP + H+ + sulfate => 5-adenylyl sulfate(2-) + Diphosphate  (cytosol)
   Genes: ERR2221254.contigs.RAST.CDS.2248 or ERR2221254.contigs.RAST.CDS.2247

51. Adenylyl-Sulfate Kinase, EC 2.7.1.25
   5-adenylyl sulfate(2-) + ATP => ADP + H+ + Phosphoadenosine phosphosulfate  (cytosol)
   Genes: ERR2221254.contigs.RAST.CDS.2249

52. Thymidine Kinase (ATP:Thymidine), EC 2.7.1.145, 2.7.1.21
   ATP + Thymidine => ADP + dTMP + H+  (cytosol)
   Genes: ERR2221254.contigs.RAST.CDS.3636

53. uridylate kinase (UMP), EC 2.7.4.22
   ATP + UMP => ADP + UDP  (cytosol)

54. ITPcytidine 5-phosphotransferase, EC 2.7.4.14
   Cytidine + ITP(3-) => CMP + H+ + IDP(3-)  (cytosol)
   Genes: ERR2221254.contigs.RAST.CDS.1107 or ERR2221254.contigs.RAST.CDS.740

55. Nucleoside-Diphosphate Kinase (ATP:IDP), EC 2.7.4.6
   ATP + IDP(3-) <=> ADP + ITP(3-)  (cytosol)
   Genes: ERR2221254.contigs.RAST.CDS.3554

Genes: ERR2221254.contigs.RAST.CDS.3041, ERR2221254.contigs.RAST.CDS.3899, ERR2221254.contigs.RAST.CDS.2219, ERR2221254.contigs.RAST.CDS.2249, ERR2221254.contigs.RAST.CDS.292, ERR2221254.contigs.RAST.CDS.1661, ERR2221254.contigs.RAST.CDS.2251, ERR2221254.contigs.RAST.CDS.1620, ERR2221254.contigs.RAST.CDS.2558, ERR2221254.contigs.RAST.CDS.988, ERR2221254.contigs.RAST.CDS.1107, ERR2221254.contigs.RAST.CDS.740, ERR2221254.contigs.RAST.CDS.3861, ERR2221254.contigs.RAST.CDS.3636, ERR2221254.contigs.RAST.CDS.124, ERR2221254.contigs.RAST.CDS.1284, ERR2221254.contigs.RAST.CDS.2259, ERR2221254.contigs.RAST.CDS.3554, ERR2221254.contigs.RAST.CDS.952, ERR2221254.contigs.RAST.CDS.953, ERR2221254.contigs.RAST.CDS.313, ERR2221254.contigs.RAST.CDS.3243, ERR2221254.contigs.RAST.CDS.3244, ERR2221254.contigs.RAST.CDS.3871, ERR2221254.contigs.RAST.CDS.2248, ERR2221254.contigs.RAST.CDS.2247, ERR2221254.contigs.RAST.CDS.2816, ERR2221254.contigs.RAST.CDS.1674, ERR2221254.contigs.RAST.CDS.728, ERR2221254.contigs.RAST.CDS.677